K562_Zielinski_2017_core (PhysiCelldFBA/dfba_sbml_models): Folate Metabolism
Organism: Homo sapiens
5 reactions and 6 genes.
The model file names no subsystems; reactions are grouped by the subsystem or pathway that their identifiers have in BiGG, VMH, KEGG or MetaCyc, so a group may be only a fragment of its pathway.

reaction | equation | compartment | EC | gene rule | PMID
MTHFD: methylenetetrahydrofolate dehydrogenase (NADP) | 5,10-Methylenetetrahydrofolate + NADP+ <=> 5,10-Methenyltetrahydrofolate + NADPH | cytosol | 1.5.1.5 | MTHFD1 | -
MTHFC: methenyltetrahydrofolate cyclohydrolase | H2O + 5,10-Methenyltetrahydrofolate <=> 10-Formyltetrahydrofolate + H+ | cytosol | 1.5.1.15, 3.5.4.9 | MTHFD1 or MTHFD2L or MTHFD2P1 | -
FTHFDH: formyltetrahydrofolate dehydrogenase | 10-Formyltetrahydrofolate + H2O + NADP+ => CO2 + H+ + NADPH + 5,6,7,8-Tetrahydrofolate | cytosol | 1.5.1.6 | ALDH1L1 | -
MTHFD2m: methylenetetrahydrofolate dehydrogenase (NAD), mitochondrial | 5,10-Methylenetetrahydrofolate + NAD+ => 5,10-Methenyltetrahydrofolate + NADH | mitochondrion | 1.5.1.15 | MTHFD2 | -
MTHFCm: methenyltetrahydrifikate cyclohydrolase, mitochondrial | H2O + 5,10-Methenyltetrahydrofolate <=> 10-Formyltetrahydrofolate + H+ | mitochondrion | 1.5.1.15, 3.5.4.9 | MTHFD1L or MTHFD2 | -

Genes: ALDH1L1, MTHFD1, MTHFD2L, MTHFD2P1, MTHFD1L, MTHFD2